TYR-DEG-4HPAC in an organism or community that the file does not name
Subsystem of GCA_000012845.1 (dienerlab/2026_strain_course), a genome-scale metabolic model of an organism or community that the file does not name. It holds 19 reactions and 2 genes.

1. Tryptamine:oxygen oxidoreductase(deaminating)(flavin-containing) (rxn01564_c0), EC 1.4.3.4
   H2O + O2 + Tryptamine -> H2O2 + NH3 + Indoleacetaldehyde  (cytosol)
   Genes: CP000140_1_642

2. Tyramine:oxygen oxidoreductase(deaminating)(flavin-containing) (rxn01715_c0), EC 1.4.3.4
   H2O + O2 + Tyramine -> H2O2 + NH3 + 4-Hydroxyphenylacetaldehyde  (cytosol)
   Genes: CP000140_1_642

3. 4-Hydroxyphenylacetaldehyde:NAD+ oxidoreductase (rxn01943_c0), EC 1.2.1.29
   H2O + NAD + 4-Hydroxyphenylacetaldehyde <-> 2 H+ + NADH + 4-Hydroxyphenylacetate  (cytosol)
   Genes: CP000140_1_2118

4. Aminoacetone:oxygen oxidoreductase(deaminating)(flavin-containing) (rxn01833_c0), EC 1.4.3.4
   H2O + O2 + Aminoacetone -> H2O2 + NH3 + 2-Oxopropanal  (cytosol)
   Genes: CP000140_1_642

5. 4-[(1R)-2-Amino-1-hydroxyethyl]-1,2-benzenediol:oxygen oxidoreductase(deaminating)(flavin-containing) (rxn01836_c0), EC 1.4.3.4
   H2O + O2 + Arterenol -> H2O2 + NH3 + 3,4-Dihydroxymandelaldehyde  (cytosol)
   Genes: CP000140_1_642

6. Phenethylamine:oxygen oxidoreductase (deaminating) (rxn01903_c0), EC 1.4.3.4
   H2O + O2 + Phenethylamine -> H2O2 + NH3 + alpha-Tolualdehyde  (cytosol)
   Genes: CP000140_1_642

7. 5-Hydroxytryptamine:oxygen oxidoreductase(deaminating)(flavin-containing) (rxn02081_c0), EC 1.4.3.4
   H2O + O2 + Serotonin -> H2O2 + NH3 + 5-Hydroxyindoleacetaldehyde  (cytosol)
   Genes: CP000140_1_642

8. 4-[(1R)-1-Hydroxy-2-(methylamino)ethyl]-1,2-benzenediol:oxygen oxidoreductase(deaminating)(flavin-containing) (rxn02087_c0), EC 1.4.3.4
   H2O + O2 + L-Adrenaline -> H2O2 + 3,4-Dihydroxymandelaldehyde + Methanamine  (cytosol)
   Genes: CP000140_1_642

9. N-Acetylputrescine:oxygen oxidoreductase(deaminating)(flavin-containing) (rxn02826_c0), EC 1.4.3.4
   H2O + O2 + N-Acetylputrescine -> H2O2 + NH3 + N4-Acetylaminobutanal  (cytosol)
   Genes: CP000140_1_642

10. 4-(2-Aminoethyl)-1,2-benzenediol:oxygen oxidoreductase(deaminating)(flavin-containing) (rxn02993_c0), EC 1.4.3.4
   H2O + O2 + Dopamine -> H2O2 + NH3 + Protocatechuatealdehyde  (cytosol)
   Genes: CP000140_1_642

11. N-Methylhistamine:oxygen oxidoreductase (deaminating) (copper-containing) (rxn03195_c0), EC 1.4.3.4
   H2O + O2 + 3-Methylhistamine -> H2O2 + NH3 + Methylimidazoleacetaldehyde  (cytosol)
   Genes: CP000140_1_642

12. 3-Methoxytyramine:oxygen oxidoreductase (deaminating) (copper-containing) (rxn03342_c0), EC 1.4.3.4
   H2O + O2 + 3-Methoxytyramine -> H2O2 + NH3 + 3-Methoxy-4-hydroxyphenylacetaldehyde  (cytosol)
   Genes: CP000140_1_642

13. L-Normetanephrine:oxygen oxidoreductase (deaminating) (copper-containing) (rxn03345_c0), EC 1.4.3.4
   H2O + O2 + L-Normetanephrine -> H2O2 + NH3 + 3-Methoxy-4-hydroxyphenylglycolaldehyde  (cytosol)
   Genes: CP000140_1_642

14. L-Metanephrine:oxygen oxidoreductase (deaminating) (flavin-containing) (rxn03346_c0), EC 1.4.3.4
   H2O + O2 + L-Metanephrine -> H2O2 + Methanamine + 3-Methoxy-4-hydroxyphenylglycolaldehyde  (cytosol)
   Genes: CP000140_1_642

15. 3-Hydroxykynurenamine:oxygen oxidoreductase(deaminating)(flavin-containing) (rxn03358_c0), EC 1.4.3.4
   O2 + 3-Hydroxykynurenamine -> H2O2 + NH3 + Quinoline-4,8-diol  (cytosol)
   Genes: CP000140_1_642

16. 5-Hydroxykynurenamine:oxygen oxidoreductase(deaminating)(flavin-containing) (rxn03359_c0), EC 1.4.3.4
   O2 + 5-Hydroxykynurenamine -> H2O2 + NH3 + Quinoline-4,6-diol  (cytosol)
   Genes: CP000140_1_642

17. didemethylcitalopram:oxygen oxidoreductase(deaminating)(flavin-containing) (rxn11875_c0), EC 1.4.3.4
   H2O + O2 + Didemethylcitalopram -> H2O2 + NH3 + Citalopram aldehyde  (cytosol)
   Genes: CP000140_1_642

18. Citalopram:oxygen oxidoreductase(deaminating)(flavin-containing) (rxn12038_c0), EC 1.4.3.4
   H2O + O2 + Citalopram -> H2O2 + Citalopram aldehyde + (CH3)2NH  (cytosol)
   Genes: CP000140_1_642

19. Demethylcitalopram:oxygen oxidoreductase(deaminating)(flavin-containing) (rxn12039_c0), EC 1.4.3.4
   H2O + O2 + Demethylcitalopram -> H2O2 + Methanamine + Citalopram aldehyde  (cytosol)
   Genes: CP000140_1_642